Escherichia coli serotype O86 O-antigen biosynthesis in Bacteroides ovatus
Subsystem of Generated by homology with MetaCyc database (JunGeng/Microbiota-D3), a genome-scale metabolic model of Bacteroides ovatus. It holds 4 reactions and 6 genes.

- di-trans,octa-cis-undecaprenyl phosphate + UDP-N-acetyl-alpha-D-glucosamine => N-acetyl-alpha-D-glucosaminyldiphospho-ditrans,octacis-undecaprenol + UMP in the system. undecaprenyl-phosphate N-acetylglucosaminyl 1-phosphate transferase;UDP-N-acetylglucosaminemdashundecaprenyl-phosphate N-acetylglucosaminephosphotransferase (EC 2.7.8.33), encoded by Bovatus_RS05790 [WP_004317895.1].
- N-acetyl-alpha-D-glucosaminyldiphospho-ditrans,octacis-undecaprenol => N-acetyl-alpha-D-galactosaminyldiphospho-ditrans,octacis-undecaprenol in the system. N-acetyl-alpha-D-glucosaminyl-diphospho-ditrans,octacis-undecaprenol 4-epimerase (EC 5.1.3.26), encoded by Bovatus_RS05725 [WP_004300024.1] or Bovatus_RS24075 [WP_004302241.1]. PMID 19923219.
- GDP-beta-L-fucose + beta-D-galactosyl-(1rarr3)-N-acetyl-alpha-D-galactosaminyl-(1rarr3)-N-acetyl-alpha-D-galactosaminyldiphospho-ditrans,octacis-undecaprenol => alpha-L-fucosyl-(1rarr2)-beta-D-galactosyl-(1rarr3)-N-acetyl-alpha-D-galactosaminyl-(1rarr3)-N-acetyl-alpha-D-galactosaminyldiphospho-ditrans,octacis-undecaprenol + GDP + H+ in the system. GDP-Fuc:beta-D-Gal-1,3-alpha-D-GalNAc-R alpha-1,2-fucosyltransferase;type 3 precursor disaccharide alpha-(1,2)-fucosyltransferase (EC 2.4.1.308), encoded by Bovatus_RS24035 [WP_004302233.1].
- UDP-alpha-D-galactose + alpha-L-fucosyl-(1rarr2)-beta-D-galactosyl-(1rarr3)-N-acetyl-alpha-D-galactosaminyl-(1rarr3)-N-acetyl-alpha-D-galactosaminyldiphospho-ditrans,octacis-undecaprenol => alpha-D-galactosyl-(1rarr3)-[alpha-L-fucosyl-(1rarr2)]-beta-D-galactosyl-(1rarr3)-N-acetyl-alpha-D-galactosaminyl-(1rarr3)-N-acetyl-alpha-D-galactosaminyldiphospho-ditrans,octacis-undecaprenol + H+ + UDP in the system. UDP-Gal:alpha-L-Fuc-1,2-beta-Gal-1,3-alpha-GalNAc-1,3-alpha-GalNAc-diphosphoundecaprenol alpha-1,3-galactosyltransferase (EC 2.4.1.309), encoded by Bovatus_RS17115 [WP_004298285.1] or Bovatus_RS05465 [WP_004299955.1].

Genes: Bovatus_RS05790, Bovatus_RS05725, Bovatus_RS24075, Bovatus_RS17115, Bovatus_RS05465, Bovatus_RS24035